One subsystem of AGORA2 Staphylococcus aureus subsp aureus NBRC 100910, a genome-scale metabolic model of Staphylococcus aureus subsp aureus NBRC 100910, version 2.01: 24 reactions and 24 genes.

1. 5-deoxyadenosine nuclosidase
   5-Deoxyadenosine + H2O => 5-deoxyribose + Adenine  (cytosol)

2. acetylornithine transaminase, EC 2.6.1.11
   N(2)-acetyl-L-ornithine + 2-Oxoglutarate <=> 2-acetamido-5-oxopentanoate + L-glutamate  (cytosol)

3. ornithine transacetylase, EC 2.3.1.35
   N(2)-acetyl-L-ornithine + L-glutamate <=> N-acetyl-L-glutamate(2-) + Ornithine  (cytosol)
   Genes: SAUA01S_RS07400

4. acetylglutamate kinase, EC 2.7.2.8
   N-acetyl-L-glutamate(2-) + ATP => N-acetyl-L-gamma-glutamyl phosphate(3-) + ADP  (cytosol)
   Genes: SAUA01S_RS07405

5. ornithine transaminase, EC 2.6.1.13
   2-Oxoglutarate + Ornithine => L-Glutamate 5-semialdehyde + L-glutamate  (cytosol)
   Genes: SAUA01S_RS07390

6. Adenosylmethionine Decarboxylase, EC 4.1.1.50
   S-Adenosyl-L-methionine + H+ => S-Adenosylmethioninamine + CO2  (cytosol)

7. allophanate hydrolase, EC 3.5.1.54
   Allophanate + H2O + 3 H+ => 2 CO2 + 2 Ammonium  (cytosol)
   Genes: (SAUA01S_RS00445 or SAUA01S_RS05070) and (SAUA01S_RS05075 or SAUA01S_RS00440)

8. amidase, EC 3.5.1.4
   4-Guanidinobutanamide + H2O => 4-Guanidinobutanoate + Ammonium  (cytosol)
   Genes: SAUA01S_RS12165

9. amidase, EC 3.5.1.4
   H2O + 2-Phenylacetamide => Ammonium + phenylacetate  (cytosol)
   Genes: SAUA01S_RS12165

10. amidase, EC 3.5.1.4
   Acetamide + H2O => Acetate + Ammonium  (cytosol)
   Genes: SAUA01S_RS12165

11. amidase, EC 3.5.1.4
   Acrylamide + H2O => acrylate + Ammonium  (cytosol)
   Genes: SAUA01S_RS12165

12. Arginine deiminase, EC 3.5.3.6
   L-arginine + H2O => L-citrulline + Ammonium  (cytosol)
   Genes: SAUA01S_RS08500

13. arginine decarboxylase, EC 4.1.1.19
   L-arginine + H+ => agmatinium(2+) + CO2  (cytosol)
   Genes: SAUA01S_RS13330

14. agmatinase, EC 3.5.3.11
   agmatinium(2+) + H2O => Putrescine + Urea  (cytosol)

15. urease, EC 3.5.1.5
   H2O + 2 H+ + Urea => CO2 + 2 Ammonium  (cytosol)
   Genes: (SAUA01S_RS09080 and SAUA01S_RS09085 and SAUA01S_RS09090) or (SAUA01S_RS09095 and SAUA01S_RS09110 and SAUA01S_RS09100 and SAUA01S_RS09105)

16. Carbamate kinase, EC 2.7.2.2
   ATP + CO2 + Ammonium <=> ADP + Carbamoyl phosphate + 2 H+  (cytosol)
   Genes: SAUA01S_RS02810 or SAUA01S_RS08515

17. L-Erythro-4-Hydroxyglutamate:2-Oxoglutarate Aminotransferase, EC 2.6.1.1
   2-Oxoglutarate + erythro-4-hydroxy-L-glutamate(1-) => 4-hydroxy-2-oxoglutarate(2-) + L-glutamate  (cytosol)
   Genes: SAUA01S_RS12060

18. methylthioadenosine nucleosidase, EC 3.2.2.16
   5-Methylthioadenosine + H2O => 5-Methylthio-D-ribose + Adenine  (cytosol)
   Genes: SAUA01S_RS00490 and SAUA01S_RS00490

19. Nitric Oxide Synthase (Intermediate Forming), EC 1.14.13.39
   L-arginine + H+ + NADPH + O2 => H2O + NADP+ + N-(omega)-Hydroxyarginine  (cytosol)
   Genes: SAUA01S_RS11940

20. N-(omega)-Hydroxyarginine,NADPH:oxygen oxidoreductase (nitric-oxide-forming), EC 1.14.13.165
   NADPH + 2 N-(omega)-Hydroxyarginine + 2 O2 => 2 L-citrulline + 2 H2O + H+ + NADP+ + 2 Nitric oxide  (cytosol)
   Genes: SAUA01S_RS11940

21. L-ProlineNADP+ 5-oxidoreductase, EC 1.5.1.2
   NADP+ + L-proline <=> 1-Pyrroline-5-carboxylate + 2 H+ + NADPH  (cytosol)
   Genes: SAUA01S_RS00975

22. L-ProlineNAD+ 5-Oxidoreductase, EC 1.5.1.2, 1.5.99.8
   NAD+ + L-proline => 1-Pyrroline-5-carboxylate + 2 H+ + NADH  (cytosol)
   Genes: SAUA01S_RS00975

23. Proline Dehydrogenase, EC 1.5.-.-, 1.5.99.8
   FAD + L-proline => 1-Pyrroline-5-carboxylate + FADH2 + H+  (cytosol)
   Genes: SAUA01S_RS11085

24. Proline dehydrogenase (trans-4-Hydroxy-L-proline), EC 1.5.99.8
   trans-4-hydroxy-L-proline + FAD <=> L-1-Pyrroline-3-hydroxy-5-carboxylate + FADH2 + H+  (cytosol)
   Genes: SAUA01S_RS11085

Subsystem: Arginine and proline metabolism